Inositol phosphate metabolism in [Eubacterium] sp. CAG:274 (metagenomic species pangenome msp_0431)
Subsystem of Gut microbiome atlas model msp_0431, a genome-scale metabolic model of [Eubacterium] sp. CAG:274 (metagenomic species pangenome msp_0431). It holds 3 reactions.
The model file names no subsystems; reactions are grouped by the subsystem or pathway that their identifiers have in BiGG, VMH, KEGG or MetaCyc, so a group may be only a fragment of its pathway.

1. myo-Inositol 1-phosphate phosphahydrolase, EC 3.1.3.25
   H2O + Inositol 1-phosphate → Phosphate + H+ + L-Inositol  (cytosol)

2. myo-Inositol 4-phosphate phosphahydrolase, EC 3.1.3.25
   H2O + Inositol 4-phosphate → Phosphate + H+ + L-Inositol  (cytosol)

3. 2,4,6/3,5-Pentahydroxycyclohexanone hydro-lyase, EC 4.2.1.44
   2-Inosose → H2O + DKDI  (cytosol)